One subsystem of 698959.3 (emmamglass/bacterialvaginosis_interactions), a genome-scale metabolic model of Gardnerella pickettii 00703C2mash: 5 reactions and 10 genes.
The model file names no subsystems; reactions are grouped by the subsystem or pathway that their identifiers have in BiGG, VMH, KEGG or MetaCyc, so a group may be only a fragment of its pathway.
The model names genes by KEGG entries, such as con:TQ29_09885. These are probably homologs, not this organism's own genes.

1. 4-epimerase, EC 5.1.3.2
   UDP-glucose ⇌ UDP-galactose  (cytosol)
   Genes: con:TQ29_09885 or gva:HMPREF0424_1119 or gvg:HMPREF0421_21174

2. UDP-D-galactopyranose furanomutase, EC 5.4.99.9
   UDP-galactose ⇌ UDP-D-galacto-1,4-furanose  (cytosol)
   Genes: clz:BIU88_00895 or gvg:HMPREF0421_20414

3. UDPglucose:alpha-D-galactose-1-phosphate uridylyltransferase, EC 2.7.7.12
   D-Galactose 1-phosphate + UDP-glucose ⇌ UDP-galactose + Glucose-1-phosphate  (cytosol)
   Genes: gvg:HMPREF0421_21097

4. Lactose galactohydrolase, EC 3.2.1.108
   beta-Lactose + H2O ⇌ beta D-Galactose + ALPHA-D-GLUCOSE  (cytosol)
   Genes: lrs:PX52LOC_03356 or nao:Y958_30200

5. Sucrose Alpha-Glucohydrolase, EC 3.2.1.10, 3.2.1.20, 3.2.1.26
   Sucrose + H2O ⇌ D-Fructose + ALPHA-D-GLUCOSE  (cytosol)
   Genes: gvh:HMPREF9231_0082 or gwc:GWCH70_0704

Genes: con:TQ29_09885, gva:HMPREF0424_1119, gvg:HMPREF0421_21174, lrs:PX52LOC_03356, nao:Y958_30200, clz:BIU88_00895, gvg:HMPREF0421_20414, gvh:HMPREF9231_0082, gwc:GWCH70_0704, gvg:HMPREF0421_21097

Subsystem: Galactose metabolism